# Cardiolipin Biosynthesis CL(11:0/24:0/i-24:0/i-24:0) (SMP0185661)

Organism: Homo sapiens
Category: Metabolite Pathway / Metabolic

## Description
Cardiolipin (CL) is an important component of the inner mitochondrial membrane where it constitutes about 20% of the total lipid composition. It is essential for the optimal function of numerous enzymes that are involved in mitochondrial energy metabolism (Wikipedia). Cardiolipin biosynthesis occurs mainly in the mitochondria, but there also exists an alternative synthesis route for CDP-diacylglycerol that takes place in the endoplasmic reticulum. This second route may supplement this pathway. All membrane-localized enzymes are coloured dark green in the image. First, dihydroxyacetone phosphate (or glycerone phosphate) from glycolysis is used by the cytosolic enzyme glycerol-3-phosphate dehydrogenase [NAD(+)] to synthesize sn-glycerol 3-phosphate. Second, the mitochondrial outer membrane enzyme glycerol-3-phosphate acyltransferase esterifies an acyl-group to the sn-1 position of sn-glycerol 3-phosphate to form 1-acyl-sn-glycerol 3-phosphate (lysophosphatidic acid or LPA). Third, the enzyme 1-acyl-sn-glycerol-3-phosphate acyltransferase converts LPA into phosphatidic acid (PA or 1,2-diacyl-sn-glycerol 3-phosphate) by esterifying an acyl-group to the sn-2 position of the glycerol backbone. PA is then transferred to the inner mitochondrial membrane to continue cardiolipin synthesis. Fourth, magnesium-dependent phosphatidate cytidylyltransferase catalyzes the conversion of PA into CDP-diacylglycerol. Fifth, CDP-diacylglycerol--glycerol-3-phosphate 3-phosphatidyltransferase synthesizes phosphatidylglycerophosphate (PGP). Sixth, phosphatidylglycerophosphatase and protein-tyrosine phosphatase dephosphorylates PGP to form phosphatidylglycerol (PG). Last, cardiolipin synthase catalyzes the synthesis of cardiolipin by transferring a phosphatidyl group from a second CDP-diacylglycerol to PG. It requires a divalent metal cation cofactor.

## Proteins
Glycerol-3-phosphate dehydrogenase [NAD(+)], cytoplasmic (GPD1, P21695); 1-Acyl-sn-glycerol-3-phosphate acyltransferase epsilon (AGPAT5, Q9NUQ2); Phosphatidate cytidylyltransferase 2 (CDS2, O95674); CDP-diacylglycerol--glycerol-3-phosphate 3-phosphatidyltransferase, mitochondrial (PGS1, Q32NB8); Phosphatidylglycerophosphatase and protein-tyrosine phosphatase 1 (PTPMT1, Q8WUK0); Cardiolipin synthase (CRLS1, Q9UJA2); Glycerol-3-phosphate acyltransferase

## Genes in the diagram
GPAM

## Metabolites
CDP-DG(i-24:0/i-24:0); Coenzyme A; Cytidine monophosphate; Cytidine triphosphate; Dihydroxyacetone phosphate; Glycerol 3-phosphate; Hydrogen Ion; NAD; NADH; PG(16:0/16:0); Phosphate; Pyrophosphate; Tetracosanoyl-CoA  ; Undecanoyl-CoA; Water

## Reactions among these elements
1. Dihydroxyacetone phosphate + NADH => Glycerol 3-phosphate + NAD; catalyst: Glycerol-3-phosphate dehydrogenase [NAD(+)], cytoplasmic (GPD1)

## References
PMID 16678169, PMID 21173190, PMID 22409430, PMID 18238778, PMID 24549054, PMID 7772607, PMID 14702039, PMID 17974005